Caprolactam degradation - Vibrio cholerae O1 2012EL-2176
KEGG pathway vcq00930
Organism: Vibrio cholerae O1 2012EL-2176 (Prokaryotes > Bacteria > other Gammaproteobacteria > Vibrio)
Genes are placed on KEGG's reference pathway by orthology. The organism may not use every step.
Class: Metabolism > Xenobiotics biodegradation and metabolism

Reactions
5-Carboxy-2-pentenoyl-CoA => (3S)-3-Hydroxyadipyl-CoA. 5-Carboxy-2-pentenoyl-CoA + H2O <=> (3S)-3-Hydroxyadipyl-CoA (R06942, EC 4.2.1.17). Catalysed by 3-hydroxyacyl-CoA dehydrogenase / enoyl-CoA hydratase / 3-hydroxybutyryl-CoA epimerase: fadJ (EN18_08570); 3-hydroxyacyl-CoA dehydrogenase / enoyl-CoA hydratase / 3-hydroxybutyryl-CoA epimerase / enoyl-CoA isomerase: fadB (EN18_17625).
(3S)-3-Hydroxyadipyl-CoA => 3-Oxoadipyl-CoA. (3S)-3-Hydroxyadipyl-CoA + NAD+ <=> 3-Oxoadipyl-CoA + NADH + H+ (R06941, EC 1.1.1.35). Catalysed by 3-hydroxyacyl-CoA dehydrogenase / enoyl-CoA hydratase / 3-hydroxybutyryl-CoA epimerase: fadJ; 3-hydroxyacyl-CoA dehydrogenase / enoyl-CoA hydratase / 3-hydroxybutyryl-CoA epimerase / enoyl-CoA isomerase: fadB.
